# Peptidoglycan biosynthesis - Borreliella garinii BgVir
KEGG pathway bgb00550
Organism: Borreliella garinii BgVir (Prokaryotes > Bacteria > Spirochaetota > Borreliella)
Projected from a reference pathway through KEGG orthologs, so not all of it need apply to this organism.
Class: Metabolism > Glycan biosynthesis and metabolism

Peptidoglycan is a macromolecule made of long aminosugar strands cross-linked by short peptides. It forms the cell wall in bacteria surrounding the cytoplasmic membrane. The glycan strands are typically comprised of repeating N-acetylglucosamine (GlcNAc) and N-acetylmuramic acid (MurNAc) disaccharides. Each MurNAc is linked to a peptide of three to five amino acid residues. Disaccharide subunits are first assembled on the cytoplasmic side of the bacterial membrane on a polyisoprenoid anchor (lipid I and II). Polymerization of disaccharide subunits by transglycosylases and cross-linking of glycan strands by transpeptidases occur on the other side of the membrane. Bacterial cell wall biosynthesis inhibitors form a major class of antibiotics.

Reactions:
- UDP-N-acetyl-alpha-D-glucosamine => UDP-N-acetyl-3-(1-carboxyvinyl)-D-glucosamine. Phosphoenolpyruvate + UDP-N-acetyl-alpha-D-glucosamine <=> UDP-N-acetyl-3-(1-carboxyvinyl)-D-glucosamine + Orthophosphate (R00660, EC 2.5.1.7). Catalysed by UDP-N-acetylglucosamine 1-carboxyvinyltransferase: murA (KK9_0493).
- UDP-N-acetyl-3-(1-carboxyvinyl)-D-glucosamine => UDP-N-acetylmuramate. UDP-N-acetylmuramate + NAD+ <=> UDP-N-acetyl-3-(1-carboxyvinyl)-D-glucosamine + NADH + H+ (R03191, EC 1.3.1.98). Catalysed by UDP-N-acetylmuramate dehydrogenase: murB (KK9_0623).
- UDP-N-acetylmuramate => UDP-N-acetylmuramoyl-L-alanine. ATP + UDP-N-acetylmuramate + L-Alanine <=> ADP + Orthophosphate + UDP-N-acetylmuramoyl-L-alanine (R03193, EC 6.3.2.8). Catalysed by UDP-N-acetylmuramate--alanine ligase: murC (KK9_0855).
- UDP-N-acetylmuramoyl-L-alanine => UDP-N-acetylmuramoyl-L-alanyl-D-glutamate. ATP + UDP-N-acetylmuramoyl-L-alanine + D-Glutamate <=> ADP + Orthophosphate + UDP-N-acetylmuramoyl-L-alanyl-D-glutamate (R02783, EC 6.3.2.9). Catalysed by UDP-N-acetylmuramoylalanine--D-glutamate ligase: murD (KK9_0610).
- UDP-N-acetylmuramoyl-L-alanyl-gamma-D-glutamyl-L-lysine + D-Alanyl-D-alanine => UDPMurNAc(oyl-L-Ala-D-gamma-Glu-L-Lys-D-Ala-D-Ala). ATP + UDP-N-acetylmuramoyl-L-alanyl-gamma-D-glutamyl-L-lysine + D-Alanyl-D-alanine <=> ADP + Orthophosphate + UDPMurNAc(oyl-L-Ala-D-gamma-Glu-L-Lys-D-Ala-D-Ala) (R04573, EC 6.3.2.10). Catalysed by UDP-N-acetylmuramoyl-tripeptide--D-alanyl-D-alanine ligase: murF (KK9_0310).
- UDPMurNAc(oyl-L-Ala-D-gamma-Glu-L-Lys-D-Ala-D-Ala) + di-trans,poly-cis-Undecaprenyl phosphate => MurAc(oyl-L-Ala-D-gamma-Glu-L-Lys-D-Ala-D-Ala)-diphospho-undecaprenol. UDPMurNAc(oyl-L-Ala-D-gamma-Glu-L-Lys-D-Ala-D-Ala) + di-trans,poly-cis-Undecaprenyl phosphate <=> UMP + MurAc(oyl-L-Ala-D-gamma-Glu-L-Lys-D-Ala-D-Ala)-diphospho-undecaprenol (R05629, EC 2.7.8.13). Catalysed by phospho-N-acetylmuramoyl-pentapeptide-transferase: mraY (KK9_0309).
- MurAc(oyl-L-Ala-D-gamma-Glu-L-Lys-D-Ala-D-Ala)-diphospho-undecaprenol => Undecaprenyl-diphospho-N-acetylmuramoyl-(N-acetylglucosamine)-L-alanyl-gamma-D-glutamyl-L-lysyl-D-alanyl-D-alanine. MurAc(oyl-L-Ala-D-gamma-Glu-L-Lys-D-Ala-D-Ala)-diphospho-undecaprenol + UDP-N-acetyl-alpha-D-glucosamine <=> Undecaprenyl-diphospho-N-acetylmuramoyl-(N-acetylglucosamine)-L-alanyl-gamma-D-glutamyl-L-lysyl-D-alanyl-D-alanine + UDP (R05662, EC 2.4.1.227). Catalysed by UDP-N-acetylglucosamine--N-acetylmuramyl-(pentapeptide) pyrophosphoryl-undecaprenol N-acetylglucosamine transferase: murG (KK9_0802).
- UDP-N-acetylmuramoyl-L-alanyl-D-glutamate => UDP-N-acetylmuramoyl-L-alanyl-gamma-D-glutamyl-meso-2,6-diaminopimelate. ATP + UDP-N-acetylmuramoyl-L-alanyl-D-glutamate + meso-2,6-Diaminoheptanedioate <=> ADP + Orthophosphate + UDP-N-acetylmuramoyl-L-alanyl-gamma-D-glutamyl-meso-2,6-diaminopimelate (R02788, EC 6.3.2.13). Catalysed by UDP-N-acetylmuramoyl-L-alanyl-D-glutamate--2,6-diaminopimelate ligase: murE (KK9_0200).
- UDP-N-acetylmuramoyl-L-alanyl-gamma-D-glutamyl-meso-2,6-diaminopimelate + D-Alanyl-D-alanine => UDP-N-acetylmuramoyl-L-alanyl-D-glutamyl-6-carboxy-L-lysyl-D-alanyl-D-alanine. ATP + UDP-N-acetylmuramoyl-L-alanyl-gamma-D-glutamyl-meso-2,6-diaminopimelate + D-Alanyl-D-alanine <=> ADP + Orthophosphate + UDP-N-acetylmuramoyl-L-alanyl-D-glutamyl-6-carboxy-L-lysyl-D-alanyl-D-alanine (R04617, EC 6.3.2.10). Catalysed by UDP-N-acetylmuramoyl-tripeptide--D-alanyl-D-alanine ligase: murF.
- UDP-N-acetylmuramoyl-L-alanyl-D-glutamyl-6-carboxy-L-lysyl-D-alanyl-D-alanine + di-trans,poly-cis-Undecaprenyl phosphate => Undecaprenyl-diphospho-N-acetylmuramoyl-L-alanyl-D-glutamyl-meso-2,6-diaminopimeloyl-D-alanyl-D-alanine. UDP-N-acetylmuramoyl-L-alanyl-D-glutamyl-6-carboxy-L-lysyl-D-alanyl-D-alanine + di-trans,poly-cis-Undecaprenyl phosphate <=> UMP + Undecaprenyl-diphospho-N-acetylmuramoyl-L-alanyl-D-glutamyl-meso-2,6-diaminopimeloyl-D-alanyl-D-alanine (R05630, EC 2.7.8.13). Catalysed by phospho-N-acetylmuramoyl-pentapeptide-transferase: mraY.
- Undecaprenyl-diphospho-N-acetylmuramoyl-L-alanyl-D-glutamyl-meso-2,6-diaminopimeloyl-D-alanyl-D-alanine => Undecaprenyl-diphospho-N-acetylmuramoyl-(N-acetylglucosamine)-L-alanyl-D-glutamyl-meso-2,6-diaminopimeloyl-D-alanyl-D-alanine. Undecaprenyl-diphospho-N-acetylmuramoyl-L-alanyl-D-glutamyl-meso-2,6-diaminopimeloyl-D-alanyl-D-alanine + UDP-N-acetyl-alpha-D-glucosamine <=> Undecaprenyl-diphospho-N-acetylmuramoyl-(N-acetylglucosamine)-L-alanyl-D-glutamyl-meso-2,6-diaminopimeloyl-D-alanyl-D-alanine + UDP (R05032, EC 2.4.1.227). Catalysed by UDP-N-acetylglucosamine--N-acetylmuramyl-(pentapeptide) pyrophosphoryl-undecaprenol N-acetylglucosamine transferase: murG.
- UDP-N-acetyl-3-(1-carboxyvinyl)-D-glucosamine => UDP-N-acetylmuramate. UDP-N-acetylmuramate + NADP+ <=> UDP-N-acetyl-3-(1-carboxyvinyl)-D-glucosamine + NADPH + H+ (R03192, EC 1.3.1.98). Catalysed by UDP-N-acetylmuramate dehydrogenase: murB.
- D-Alanine <=> D-Alanyl-D-alanine. ATP + 2 D-Alanine <=> ADP + Orthophosphate + D-Alanyl-D-alanine (R01150, EC 6.3.2.4). Catalysed by D-alanine-D-alanine ligase: ddlA (KK9_0199).
- trans,trans-Farnesyl diphosphate => di-trans,poly-cis-Undecaprenyl diphosphate. trans,trans-Farnesyl diphosphate + 8 Isopentenyl diphosphate <=> di-trans,poly-cis-Undecaprenyl diphosphate + 8 Diphosphate (R06447, EC 2.5.1.31). Catalysed by undecaprenyl diphosphate synthase: KK9_0119.
- di-trans,poly-cis-Undecaprenyl diphosphate => di-trans,poly-cis-Undecaprenyl phosphate. di-trans,poly-cis-Undecaprenyl diphosphate + H2O <=> di-trans,poly-cis-Undecaprenyl phosphate + Orthophosphate (R05627, EC 3.6.1.27). Catalysed by undecaprenyl-diphosphatase: uppP (KK9_0263).

Other genes on the map:
- pbp-3 (KK9_0766): Pbp-3 [K05366; EC 2.4.99.28, 3.4.16.4]
- pbp-2 (KK9_0752): Pbp-2 [K05515; EC 3.4.16.4]
- pbp-1 (KK9_0136): Pbp-1 [K03587; EC 3.4.16.4]
- dacA (KK9_0630): DacA [K07258; EC 3.4.16.4]
- KK9_0606: Carboxypeptidase, putative [K07260; EC 3.4.17.14]
